Path2Models BMID000000141664: Novobiocin biosynthesis
Organism: Ruminococcus albus (strain ATCC 27210 / DSM 20455 / JCM 14654 / NCDO 2250 / 7)
2 reactions and 2 genes.
The model assigns no subsystems; reactions are grouped by the KEGG pathway of their KEGG reaction, so a group may be only a fragment of its pathway. Arrows are two-way because the pipeline did not curate directions.

1. L-tyrosine:2-oxoglutarate aminotransferase, EC 2.6.1.1, 2.6.1.5, 2.6.1.57, 2.6.1.9
   2-oxoglutarate + L-tyrosine zwitterion <=> 3-(4-hydroxyphenyl)pyruvate + L-glutamate  (intracellular)
   Genes: Rumal_0224
   KEGG R00734

2. Prephenate:NAD+ oxidoreductase(decarboxylating), EC 1.3.1.12, 1.3.1.43, 1.3.1.52
   prephenate + NAD(+) <=> NADH(2-) + CO(2) + 3-(4-hydroxyphenyl)pyruvate  (intracellular)
   Genes: Rumal_1172
   KEGG R01728